One subsystem of tarmodelcandida_based on seq (hongzhonglu/AlphaGEM), a genome-scale metabolic model of an organism or community that the file does not name: 51 reactions and 14 genes.

- ATP [cytosol] + glutathione [cytosol] + H2O [cytosol] => ADP [cytosol] + glutathione [vacuole] + H+ [cytosol] + phosphate [cytosol]. reduced glutathione via ABC system, encoded by Q5A762. PMID 9729482.
- glutathione [cytosol] <=> glutathione [vacuole]. glutathione transport, encoded by Q5A762. PMID 10790694.
- glycogen [cytosol] => glycogen [vacuole]. glycogen vacuolar 'transport' via autophagy, no gene assigned. PMID 11486014.
- H+ [vacuole] + L-aspartate [vacuole] => H+ [cytosol] + L-aspartate [cytosol]. L-aspartate transport, encoded by A0A1D8PQC0. PMID 11274162.
- H+ [vacuole] + L-glutamate [vacuole] => H+ [cytosol] + L-glutamate [cytosol]. L-glutamate transport, encoded by A0A1D8PQC0. PMID 11274162.
- H+ [vacuole] + putrescine [cytosol] <=> H+ [cytosol] + putrescine [vacuole]. putrescine transport, encoded by G1UB37 or A0A1D8PSL9. PMID 11171066.
- H+ [vacuole] + spermidine [cytosol] <=> H+ [cytosol] + spermidine [vacuole]. spermidine transport, encoded by G1UB37 or A0A1D8PSL9. PMID 11171066.
- H+ [vacuole] + spermine [cytosol] <=> H+ [cytosol] + spermine [vacuole]. spermine transport, encoded by G1UB37 or A0A1D8PSL9 or A0A1D8PEG8. PMID 11171066.
- D-glucose [cytosol] <=> D-glucose [vacuole]. glucose transport, vacuolar, encoded by A0A1D8PSC9.
- H+ [cytosol] <=> H+ [vacuole]. H+ diffusion, no gene assigned.
- phosphate [cytosol] <=> phosphate [vacuole]. phosphate transport, encoded by Q59VZ6.
- trehalose [cytosol] <=> trehalose [vacuole]. trehalose vacuolar transport, no gene assigned.
- H2O [cytosol] <=> H2O [vacuole]. water diffusion, no gene assigned.
- sodium [vacuole] + potassium [vacuole] + chloride [vacuole] <=> potassium [cytosol] + sodium [cytosol] + chloride [cytosol]. Vacuolar cation-chloride cotransporter 1 (Vacuolar homolog of CCC family protein 1) (EC 3.6.3.7), encoded by A0A1D8PKK4. added after new annotation (PR #142)
- D-fructose [cytosol] <=> D-fructose [vacuole]. Probable metabolite transport protein YBR241C, encoded by A0A1D8PSC9. added after new annotation (PR #142)
- D-galactose [cytosol] <=> D-galactose [vacuole]. Probable metabolite transport protein YBR241C, encoded by A0A1D8PSC9. added after new annotation (PR #142)
- H2O [vacuole] + Ca(2+) [cytosol] + ATP [vacuole] => H+ [vacuole] + phosphate [vacuole] + Ca(2+) [vacuole] + ADP [vacuole]. Calcium-transporting ATPase 2 (EC 3.6.3.8) (Vacuolar Ca(2+)-ATPase), encoded by Q5AJ65. added after new annotation (PR #142)
- H+ [cytosol] + Ala-Glu [cytosol] <=> H+ [vacuole] + Ala-Glu [vacuole]. L-alanyl-L-glutamate transport in via proton symport, no gene assigned. added after the Biolog update (PR #149); rhea:35131;Ala-Glu_N Source
- H+ [cytosol] + Ala-Thr [cytosol] <=> H+ [vacuole] + Ala-Thr [vacuole]. Ala-Thr transport via proton symport, no gene assigned. added after the Biolog update (PR #149); Ala-Thr_N Source
- H+ [cytosol] + Gly-Met [cytosol] <=> H+ [vacuole] + Gly-Met [vacuole]. Gly-Met transport via proton symport, no gene assigned. added after the Biolog update (PR #149); seed:rxn12552;Gly-Met_N Source
- H+ [cytosol] + Gly-Gln [cytosol] <=> H+ [vacuole] + Gly-Gln [vacuole]. Gly-Gln transport via proton symport, no gene assigned. added after the Biolog update (PR #149); seed:rxn12555;Gly-Gln_N Source
- H+ [cytosol] + Ala-Gln [cytosol] <=> H+ [vacuole] + Ala-Gln [vacuole]. Ala-Gln transport via proton symport, no gene assigned. added after the Biolog update (PR #149); seed:rxn12568;Ala-Gln_N Source
- H+ [cytosol] + Ala-His [cytosol] <=> H+ [vacuole] + Ala-His [vacuole]. Ala-His transport via proton symport, no gene assigned. added after the Biolog update (PR #149); seed:rxn12594;Ala-His_N Source
- H+ [cytosol] + Ala-Asp [cytosol] <=> H+ [vacuole] + Ala-Asp [vacuole]. ala-L-asp-L transport via proton symport, no gene assigned. added after the Biolog update (PR #149); seed:rxn12628;Ala-Asp_N Source
- H+ [cytosol] + Gly-Glu [cytosol] <=> H+ [vacuole] + Gly-Glu [vacuole]. Gly-Glu transport via proton symport (cytosol to vacuole), no gene assigned. added after the Biolog update (PR #149); Gly-Glu_N Source
- L-methionine [cytosol] <=> L-methionine [vacuole]. L-methionine transport, vacuoluar, no gene assigned. added after the Biolog update (PR #149); L-methionine_N Source
- L-threonine [cytosol] <=> L-threonine [vacuole]. L-threonine transport, vacuoluar, no gene assigned. added after the Biolog update (PR #149); L-threonine_N Source
- H+ [cytosol] + Met-Ala [cytosol] <=> H+ [vacuole] + Met-Ala [vacuole]. Met-Ala transport via proton symport (cytosol to vacuole), no gene assigned. added after the Biolog update (PR #149); Met-Ala_N Source
- H+ [cytosol] + Ala-Leu [cytosol] <=> H+ [vacuole] + Ala-Leu [vacuole]. Ala-Leu transport via proton symport (cytosol to vacuole), no gene assigned. added after the Biolog update (PR #149); Ala-Leu_N Source
- H+ [cytosol] + Ala-Gly [cytosol] <=> H+ [vacuole] + Ala-Gly [vacuole]. L-alanylglycine transport via proton antiport, no gene assigned. added after the Biolog update (PR #149); seed:rxn12625;Ala-Gly_N Source
- H+ [cytosol] + Gly-Asn [cytosol] <=> H+ [vacuole] + Gly-Asn [vacuole]. Gly-Asn transport via proton symport, no gene assigned. added after the Biolog update (PR #149); Gly-Asn_N Source
- H+ [cytosol] + L-alanine [cytosol] <=> H+ [vacuole] + L-alanine [vacuole]. L-alanine transport in via proton symport, no gene assigned. added after the Biolog update (PR #149); rhea:29443;L-alanine_N Source
- H+ [cytosol] + L-glycine [cytosol] <=> H+ [vacuole] + L-glycine [vacuole]. Glycine transport (vacuole), no gene assigned. added after the Biolog update (PR #149); rhea:28899;L-glycine_N Source
- ATP [cytosol] + ADP [vacuole] <=> ADP [cytosol] + ATP [vacuole]. ATP transport (EC 2.7.4.6), no gene assigned. added after Gapfilling (PR #185); rhea:34999; unknown transporter
- D-mannose 6-phosphate [cytosol] <=> D-mannose 6-phosphate [vacuole]. D-mannose 6-phosphate transport, no gene assigned. added after Gapfilling (PR #185); seed:rxn08880; unknown transporter
- H+ [vacuole] + L-arginine [cytosol] => H+ [cytosol] + L-arginine [vacuole]. L-arganine transport, encoded by A0A1D8PKJ0 or A0A1D8PEJ7. PMID 15572352.
- L-arginine [vacuole] <=> L-arginine [cytosol]. Probable vacuolar amino acid transporter YPQ3 (PQ-loop repeat-containing protein 3) (Protein RTC2) (Restriction of telomere capping protein 2), encoded by A0A1D8PKJ0 or A0A1D8PJT9. added after new annotation (PR #142)
- H+ [vacuole] + L-asparagine [cytosol] => H+ [cytosol] + L-asparagine [vacuole]. L-asparagine transport, encoded by A0A1D8PQK4. PMID 11274162.
- H+ [vacuole] + L-asparagine [vacuole] => H+ [cytosol] + L-asparagine [cytosol]. L-aspartate transport, encoded by A0A1D8PF84. PMID 11274162.
- H+ [vacuole] + L-glutamine [cytosol] => H+ [cytosol] + L-glutamine [vacuole]. L-glutamine transport, encoded by A0A1D8PQK4. PMID 11274162.
- H+ [vacuole] + L-glutamine [vacuole] => H+ [cytosol] + L-glutamine [cytosol]. L-glutamine transport, encoded by A0A1D8PF84. PMID 11274162.
- H+ [vacuole] + L-histidine [cytosol] => H+ [cytosol] + L-histidine [vacuole]. L-histidine transport, vacuolar, encoded by A0A1D8PKJ0 or A0A1D8PEJ7. PMID 15572352.
- L-histidine [vacuole] <=> L-histidine [cytosol]. Probable vacuolar amino acid transporter YPQ3 (PQ-loop repeat-containing protein 3) (Protein RTC2) (Restriction of telomere capping protein 2), encoded by A0A1D8PKJ0 or A0A1D8PJT9. added after new annotation (PR #142)
- H+ [vacuole] + L-isoleucine [cytosol] => H+ [cytosol] + L-isoleucine [vacuole]. L-isoleucine transport, encoded by A0A1D8PQK4. PMID 11274162.
- H+ [vacuole] + L-isoleucine [vacuole] => H+ [cytosol] + L-isoleucine [cytosol]. L-isoleucine transport, encoded by A0A1D8PF84. PMID 11274162.
- H+ [vacuole] + L-leucine [cytosol] => H+ [cytosol] + L-leucine [vacuole]. L-leucine transport, vacuoluar, encoded by A0A1D8PQK4. PMID 11274162.
- H+ [vacuole] + L-leucine [vacuole] => H+ [cytosol] + L-leucine [cytosol]. L-leucine transport, vacuoluar, encoded by A0A1D8PF84. PMID 11274162.
- H+ [vacuole] + L-lysine [cytosol] => H+ [cytosol] + L-lysine [vacuole]. L-lysine transport, encoded by A0A1D8PKJ0 or A0A1D8PEJ7. PMID 15572352.
- L-lysine [vacuole] <=> L-lysine [cytosol]. Probable vacuolar amino acid transporter YPQ3 (PQ-loop repeat-containing protein 3) (Protein RTC2) (Restriction of telomere capping protein 2), encoded by A0A1D8PKJ0 or A0A1D8PJT9. added after new annotation (PR #142)
- H+ [vacuole] + L-tyrosine [cytosol] => H+ [cytosol] + L-tyrosine [vacuole]. L-tyrosine transport, encoded by A0A1D8PEJ7 or A0A1D8PQK4. PMID 15572352.
- H+ [vacuole] + L-tyrosine [vacuole] => H+ [cytosol] + L-tyrosine [cytosol]. L-tyrosine transport, encoded by A0A1D8PF84. PMID 11274162.

Subsystem: Transport [c, v]